861450.3 (emmamglass/ProbioticsAndWomensHealth): Fatty acid biosynthesis
Organism: Megasphaera geminata F0357
25 reactions and 6 genes.
The model file names no subsystems; reactions are grouped by the subsystem or pathway that their identifiers have in BiGG, VMH, KEGG or MetaCyc, so a group may be only a fragment of its pathway.
Identifiers like mhw:ACT01_04930 are KEGG genes, often of other species, which seem to stand in for this genome's matching genes.

1. Fatty-Acid Synthase, EC 2.3.1.85, 2.3.1.86, 4.2.1.58
   (R)-3-Hydroxyoctanoyl-[acyl-carrier protein] <-> (2E)-Octenoyl-[acp] + H2O  (cytosol)
   Genes: mhw:ACT01_04930

2. Fatty-Acid Synthase, EC 2.3.1.85, 2.3.1.86, 4.2.1.58
   D-3-Hydroxyhexanoyl-[acp] <-> (2E)-Hexenoyl-[acp] + H2O  (cytosol)
   Genes: mhw:ACT01_04930

3. Fatty-Acid Synthase, EC 2.3.1.85, 2.3.1.86, 4.2.1.58
   (R)-3-Hydroxydecanoyl-[acyl-carrier protein] <-> (2E)-Decenoyl-[acp] + H2O + H+  (cytosol)
   Genes: mhw:ACT01_04930

4. decenoyl-[acyl-carrier-protein] delta2-trans-delta3-cis-isomerase, EC 5.3.3.14
   (2E)-Decenoyl-[acp] <-> cis-3-Decenoyl-[acyl-carrier protein]  (cytosol)
   Genes: fmo:C4N19_04935

5. Crotonoyl-[Acyl-Carrier-Protein] Hydratase, EC 4.2.1.58
   (R)-3-Hydroxybutanoyl-[acyl-carrier protein] <-> But-2-enoyl-[acyl-carrier protein] + H2O  (cytosol)
   Genes: mhw:ACT01_04930

6. Fatty-Acid Synthase, EC 2.3.1.85, 2.3.1.86, 4.2.1.58
   D-3-Hydroxydodecanoyl-[acp] <-> (2E)-Dodecenoyl-[acp] + H2O  (cytosol)
   Genes: mhw:ACT01_04930

7. Fatty-Acid Synthase, EC 2.3.1.85, 2.3.1.86, 4.2.1.59
   HMA <-> (2E)-Tetradecenoyl-[acp] + H2O  (cytosol)
   Genes: mhw:ACT01_04930

8. Fatty-Acid Synthase, EC 2.3.1.85, 2.3.1.86, 4.2.1.61
   R-3-hydroxypalmitoyl-acyl-carrierprotein- + 2 H+ <-> (2E)-Hexadecenoyl-[acp] + H2O  (cytosol)
   Genes: mhw:ACT01_04930

9. Acyl-Coenzyme A Ligase, EC 6.2.1.3
   ATP + CoA + Palmitate -> PPi + AMP + H+ + Palmitoyl-CoA  (cytosol)
   Genes: bgm:CAL15_20670

10. (3R)-3-Hydroxypalmitoyl-[acyl-carrier-protein]:NADP+ oxidoreductase, EC 1.1.1.100, 2.3.1.85, 2.3.1.86
   NADP + 2 H+ + R-3-hydroxypalmitoyl-acyl-carrierprotein- <-> NADPH + 3-oxohexadecanoyl-acp  (cytosol)
   Genes: meg:DKB62_09120

11. 3-oxoacyl-[acyl-carrier-protein] synthase, EC 2.3.1.179, 2.3.1.180, 2.3.1.41
   Myristoyl-ACP + Malonyl-acyl-carrierprotein- <-> 3-oxohexadecanoyl-acp + CO2 + ACP  (cytosol)
   Genes: med:MELS_0067

12. 3-oxo-hexanoyl-[acyl-carrier protein] synthase, EC 2.3.1.179, 2.3.1.180, 2.3.1.41
   Butyryl-ACP + Malonyl-acyl-carrierprotein- <-> CO2 + 3-Oxohexanoyl-[acp] + ACP  (cytosol)
   Genes: med:MELS_0067

13. 3-Hydroxyhexanoyl-[Acyl-Carrier Protein] Reductase, EC 1.1.1.100, 2.3.1.85, 2.3.1.86
   NADP + D-3-Hydroxyhexanoyl-[acp] <-> NADPH + 3-Oxohexanoyl-[acp]  (cytosol)
   Genes: meg:DKB62_09120

14. 3-oxo-decanoyl-[acyl-carrier protein] synthase, EC 2.3.1.179, 2.3.1.180, 2.3.1.41
   Octanoyl-ACP + Malonyl-acyl-carrierprotein- <-> 3-oxodecanoyl-acp + CO2 + ACP  (cytosol)
   Genes: med:MELS_0067

15. (3R)-3-Hydroxydecanoyl-[acyl-carrier-protein]:NADP+ oxidoreductase, EC 1.1.1.100, 2.3.1.85, 2.3.1.86
   NADP + (R)-3-Hydroxydecanoyl-[acyl-carrier protein] <-> NADPH + H+ + 3-oxodecanoyl-acp  (cytosol)
   Genes: meg:DKB62_09120

16. Beta-Ketoacyl-Acp Synthetase, EC 2.3.1.179, 2.3.1.180, 2.3.1.41
   Dodecanoyl-ACP + Malonyl-acyl-carrierprotein- <-> 3-oxotetradecanoyl-acp + CO2 + ACP  (cytosol)
   Genes: med:MELS_0067

17. 3-Oxo-Meristoyl-[Acyl-Carrier Protein] Reductase, EC 1.1.1.100, 2.3.1.85, 2.3.1.86
   NADP + HMA <-> NADPH + 3-oxotetradecanoyl-acp  (cytosol)
   Genes: meg:DKB62_09120

18. 3-oxo-octanoyl-[acyl-carrier protein] synthase, EC 2.3.1.179, 2.3.1.180, 2.3.1.41
   Hexanoyl-ACP + H+ + Malonyl-acyl-carrierprotein- <-> 3-oxooctanoyl-acp + CO2 + ACP  (cytosol)
   Genes: med:MELS_0067

19. (3R)-3-Hydroxyoctanoyl-[acyl-carrier-protein]:NADP+ oxidoreductase, EC 1.1.1.100, 2.3.1.85, 2.3.1.86
   NADP + (R)-3-Hydroxyoctanoyl-[acyl-carrier protein] <-> NADPH + H+ + 3-oxooctanoyl-acp  (cytosol)
   Genes: meg:DKB62_09120

20. Acetoacetyl-[Acyl-Carrier Protein] Synthase, EC 2.3.1.179, 2.3.1.180, 2.3.1.41
   Acetyl-ACP + Malonyl-acyl-carrierprotein- <-> Acetoacetyl-ACP + CO2 + ACP  (cytosol)
   Genes: med:MELS_0067

21. (3R)-3-Hydroxybutanoyl-[acyl-carrier protein]:NADP+ oxidoreductase, EC 1.1.1.100, 2.3.1.85, 2.3.1.86
   NADP + (R)-3-Hydroxybutanoyl-[acyl-carrier protein] <-> NADPH + Acetoacetyl-ACP  (cytosol)
   Genes: meg:DKB62_09120

22. 3-oxo-dodecanoyl-[acyl-carrier protein] synthase, EC 2.3.1.179, 2.3.1.180, 2.3.1.41
   Decanoyl-ACP + Malonyl-acyl-carrierprotein- <-> 3-oxododecanoyl-acp + CO2 + ACP  (cytosol)
   Genes: med:MELS_0067

23. 3-Oxo-Dodecanoyl-[Acyl-Carrier Protein] Reductase, EC 1.1.1.100, 2.3.1.85, 2.3.1.86
   NADP + D-3-Hydroxydodecanoyl-[acp] <-> NADPH + 3-oxododecanoyl-acp  (cytosol)
   Genes: meg:DKB62_09120

24. 3-Oxoacyl-[Acyl-Carrier-Protein] Synthase Homolog, EC 2.3.1.-, 2.3.1.179, 2.3.1.41
   hexadecanoyl-acp + H+ + Malonyl-acyl-carrierprotein- <-> 3-Oxostearoyl-[acp] + CO2 + ACP  (cytosol)
   Genes: med:MELS_0067

25. FabD, EC 2.3.1.39, 2.3.1.85, 2.3.1.86
   Malonyl-CoA + H+ + ACP <-> CoA + Malonyl-acyl-carrierprotein-  (cytosol)
   Genes: meg:DKB62_09115

Genes: med:MELS_0067, mhw:ACT01_04930, meg:DKB62_09115, fmo:C4N19_04935, bgm:CAL15_20670, meg:DKB62_09120